Guanine nucleotide exchange factor VAV3 (gene VAV3, UniProt Q9UKW4, HMDBP08615, locus 1p13.3); also called VAV-3 (part 1 of 2)

Organism: Homo sapiens
General function: Involved in Rho guanyl-nucleotide exchange factor activity
Specific function: Exchange factor for GTP-binding proteins RhoA, RhoG and, to a lesser extent, Rac1. Binds physically to the nucleotide-free states of those GTPases. Plays an important role in angiogenesis. Its recruitement by phosphorylated EPHA2 is critical for EFNA1- induced RAC1 GTPase activation and vascular endothelial cell migration and assembly
Domains: PH (PF00169), C1_1 (PF00130), SH2 (PF00017), SH3_2 (PF07653), RhoGEF (PF00621), CH (PF00307)

Associated metabolites
Guanosine triphosphate; DG(14:0/14:0/0:0); DG(14:0/14:1(9Z)/0:0); DG(14:0/15:0/0:0); DG(14:0/16:0/0:0); DG(14:0/16:1(9Z)/0:0); DG(14:0/18:0/0:0); DG(14:0/18:1(11Z)/0:0); DG(14:0/18:1(9Z)/0:0); DG(14:0/18:2(9Z,12Z)/0:0); DG(14:0/18:3(6Z,9Z,12Z)/0:0); DG(14:0/18:3(9Z,12Z,15Z)/0:0); DG(14:0/18:4(6Z,9Z,12Z,15Z)/0:0); DG(14:0/20:0/0:0); DG(14:0/20:1(11Z)/0:0); DG(14:0/20:2(11Z,14Z)/0:0); DG(14:0/20:3(5Z,8Z,11Z)/0:0); DG(14:0/20:3(8Z,11Z,14Z)/0:0); DG(14:0/20:4(5Z,8Z,11Z,14Z)/0:0); DG(14:0/20:4(8Z,11Z,14Z,17Z)/0:0); DG(14:0/20:5(5Z,8Z,11Z,14Z,17Z)/0:0); DG(14:0/22:0/0:0); DG(14:0/22:1(13Z)/0:0); DG(14:0/22:2(13Z,16Z)/0:0); DG(14:0/22:4(7Z,10Z,13Z,16Z)/0:0); DG(14:0/22:5(4Z,7Z,10Z,13Z,16Z)/0:0); DG(14:0/22:5(7Z,10Z,13Z,16Z,19Z)/0:0); DG(14:0/22:6(4Z,7Z,10Z,13Z,16Z,19Z)/0:0); DG(14:0/24:0/0:0); DG(14:0/24:1(15Z)/0:0); DG(14:1(9Z)/14:0/0:0); DG(14:1(9Z)/14:1(9Z)/0:0); DG(14:1(9Z)/15:0/0:0); DG(14:1(9Z)/16:0/0:0); DG(14:1(9Z)/16:1(9Z)/0:0); DG(14:1(9Z)/18:0/0:0); DG(14:1(9Z)/18:1(11Z)/0:0); DG(14:1(9Z)/18:1(9Z)/0:0); DG(14:1(9Z)/18:2(9Z,12Z)/0:0); DG(14:1(9Z)/18:3(6Z,9Z,12Z)/0:0); DG(14:1(9Z)/18:3(9Z,12Z,15Z)/0:0); DG(14:1(9Z)/18:4(6Z,9Z,12Z,15Z)/0:0); DG(14:1(9Z)/20:0/0:0); DG(14:1(9Z)/20:1(11Z)/0:0); DG(14:1(9Z)/20:2(11Z,14Z)/0:0); DG(14:1(9Z)/20:3(5Z,8Z,11Z)/0:0); DG(14:1(9Z)/20:3(8Z,11Z,14Z)/0:0); DG(14:1(9Z)/20:4(5Z,8Z,11Z,14Z)/0:0); DG(14:1(9Z)/20:4(8Z,11Z,14Z,17Z)/0:0); DG(14:1(9Z)/20:5(5Z,8Z,11Z,14Z,17Z)/0:0); DG(14:1(9Z)/22:0/0:0); DG(14:1(9Z)/22:1(13Z)/0:0); DG(14:1(9Z)/22:2(13Z,16Z)/0:0); DG(14:1(9Z)/22:4(7Z,10Z,13Z,16Z)/0:0); DG(14:1(9Z)/22:5(4Z,7Z,10Z,13Z,16Z)/0:0); DG(14:1(9Z)/22:5(7Z,10Z,13Z,16Z,19Z)/0:0); DG(14:1(9Z)/22:6(4Z,7Z,10Z,13Z,16Z,19Z)/0:0); DG(14:1(9Z)/24:0/0:0); DG(14:1(9Z)/24:1(15Z)/0:0); DG(15:0/14:0/0:0); DG(15:0/14:1(9Z)/0:0); DG(15:0/15:0/0:0); DG(15:0/16:0/0:0); DG(15:0/16:1(9Z)/0:0); DG(15:0/18:0/0:0); DG(15:0/18:1(11Z)/0:0); DG(15:0/18:1(9Z)/0:0); DG(15:0/18:2(9Z,12Z)/0:0); DG(15:0/18:3(6Z,9Z,12Z)/0:0); DG(15:0/18:3(9Z,12Z,15Z)/0:0); DG(15:0/18:4(6Z,9Z,12Z,15Z)/0:0); DG(15:0/20:0/0:0); DG(15:0/20:1(11Z)/0:0); DG(15:0/20:2(11Z,14Z)/0:0); DG(15:0/20:3(5Z,8Z,11Z)/0:0); DG(15:0/20:3(8Z,11Z,14Z)/0:0); DG(15:0/20:4(5Z,8Z,11Z,14Z)/0:0); DG(15:0/20:4(8Z,11Z,14Z,17Z)/0:0); DG(15:0/20:5(5Z,8Z,11Z,14Z,17Z)/0:0); DG(15:0/22:0/0:0); DG(15:0/22:1(13Z)/0:0); DG(15:0/22:2(13Z,16Z)/0:0); DG(15:0/22:4(7Z,10Z,13Z,16Z)/0:0); DG(15:0/22:5(4Z,7Z,10Z,13Z,16Z)/0:0); DG(15:0/22:5(7Z,10Z,13Z,16Z,19Z)/0:0); DG(15:0/22:6(4Z,7Z,10Z,13Z,16Z,19Z)/0:0); DG(15:0/24:0/0:0); DG(15:0/24:1(15Z)/0:0); DG(16:0/14:0/0:0); DG(16:0/14:1(9Z)/0:0); DG(16:0/15:0/0:0); DG(16:0/16:0/0:0); DG(16:0/16:1(9Z)/0:0); DG(16:0/18:0/0:0); DG(16:0/18:1(11Z)/0:0); DG(16:0/18:1(9Z)/0:0); DG(16:0/18:2(9Z,12Z)/0:0); DG(16:0/18:3(6Z,9Z,12Z)/0:0); DG(16:0/18:3(9Z,12Z,15Z)/0:0); DG(16:0/18:4(6Z,9Z,12Z,15Z)/0:0); DG(16:0/20:0/0:0); DG(16:0/20:1(11Z)/0:0); DG(16:0/20:2(11Z,14Z)/0:0); DG(16:0/20:3(5Z,8Z,11Z)/0:0); DG(16:0/20:3(8Z,11Z,14Z)/0:0); DG(16:0/20:4(5Z,8Z,11Z,14Z)/0:0); DG(16:0/20:4(8Z,11Z,14Z,17Z)/0:0); DG(16:0/20:5(5Z,8Z,11Z,14Z,17Z)/0:0); DG(16:0/22:0/0:0); DG(16:0/22:1(13Z)/0:0); DG(16:0/22:2(13Z,16Z)/0:0); DG(16:0/22:4(7Z,10Z,13Z,16Z)/0:0); DG(16:0/22:5(4Z,7Z,10Z,13Z,16Z)/0:0); DG(16:0/22:5(7Z,10Z,13Z,16Z,19Z)/0:0); DG(16:0/22:6(4Z,7Z,10Z,13Z,16Z,19Z)/0:0); DG(16:0/24:0/0:0); DG(16:0/24:1(15Z)/0:0); DG(16:1(9Z)/14:0/0:0); DG(16:1(9Z)/14:1(9Z)/0:0); DG(16:1(9Z)/15:0/0:0); DG(16:1(9Z)/16:0/0:0); DG(16:1(9Z)/16:1(9Z)/0:0); DG(16:1(9Z)/18:0/0:0); DG(16:1(9Z)/18:1(11Z)/0:0); DG(16:1(9Z)/18:1(9Z)/0:0); DG(16:1(9Z)/18:2(9Z,12Z)/0:0); DG(16:1(9Z)/18:3(6Z,9Z,12Z)/0:0); DG(16:1(9Z)/18:3(9Z,12Z,15Z)/0:0); DG(16:1(9Z)/18:4(6Z,9Z,12Z,15Z)/0:0); DG(16:1(9Z)/20:0/0:0); DG(16:1(9Z)/20:1(11Z)/0:0); DG(16:1(9Z)/20:2(11Z,14Z)/0:0); DG(16:1(9Z)/20:3(5Z,8Z,11Z)/0:0); DG(16:1(9Z)/20:3(8Z,11Z,14Z)/0:0); DG(16:1(9Z)/20:4(5Z,8Z,11Z,14Z)/0:0); DG(16:1(9Z)/20:4(8Z,11Z,14Z,17Z)/0:0); DG(16:1(9Z)/20:5(5Z,8Z,11Z,14Z,17Z)/0:0); DG(16:1(9Z)/22:0/0:0); DG(16:1(9Z)/22:1(13Z)/0:0); DG(16:1(9Z)/22:2(13Z,16Z)/0:0); DG(16:1(9Z)/22:4(7Z,10Z,13Z,16Z)/0:0); DG(16:1(9Z)/22:5(4Z,7Z,10Z,13Z,16Z)/0:0); DG(16:1(9Z)/22:5(7Z,10Z,13Z,16Z,19Z)/0:0); DG(16:1(9Z)/22:6(4Z,7Z,10Z,13Z,16Z,19Z)/0:0); DG(16:1(9Z)/24:0/0:0); DG(16:1(9Z)/24:1(15Z)/0:0); DG(18:0/14:0/0:0); DG(18:0/14:1(9Z)/0:0); DG(18:0/15:0/0:0); DG(18:0/16:0/0:0); DG(18:0/16:1(9Z)/0:0); DG(18:0/18:0/0:0); DG(18:0/18:1(11Z)/0:0); DG(18:0/18:1(9Z)/0:0); DG(18:0/18:2(9Z,12Z)/0:0); DG(18:0/18:3(6Z,9Z,12Z)/0:0); DG(18:0/18:3(9Z,12Z,15Z)/0:0); DG(18:0/18:4(6Z,9Z,12Z,15Z)/0:0); DG(18:0/20:0/0:0); DG(18:0/20:1(11Z)/0:0); DG(18:0/20:2(11Z,14Z)/0:0); DG(18:0/20:3(5Z,8Z,11Z)/0:0); DG(18:0/20:3(8Z,11Z,14Z)/0:0); DG(18:0/20:4(5Z,8Z,11Z,14Z)/0:0); DG(18:0/20:4(8Z,11Z,14Z,17Z)/0:0); DG(18:0/20:5(5Z,8Z,11Z,14Z,17Z)/0:0); DG(18:0/22:0/0:0); DG(18:0/22:1(13Z)/0:0); DG(18:0/22:2(13Z,16Z)/0:0); DG(18:0/22:4(7Z,10Z,13Z,16Z)/0:0); DG(18:0/22:5(4Z,7Z,10Z,13Z,16Z)/0:0); DG(18:0/22:5(7Z,10Z,13Z,16Z,19Z)/0:0); DG(18:0/22:6(4Z,7Z,10Z,13Z,16Z,19Z)/0:0); DG(18:0/24:0/0:0); DG(18:0/24:1(15Z)/0:0); DG(18:1(11Z)/14:0/0:0); DG(18:1(11Z)/14:1(9Z)/0:0); DG(18:1(11Z)/15:0/0:0); DG(18:1(11Z)/16:0/0:0); DG(18:1(11Z)/16:1(9Z)/0:0); DG(18:1(11Z)/18:0/0:0); DG(18:1(11Z)/18:1(11Z)/0:0); DG(18:1(11Z)/18:1(9Z)/0:0); DG(18:1(11Z)/18:2(9Z,12Z)/0:0); DG(18:1(11Z)/18:3(6Z,9Z,12Z)/0:0); DG(18:1(11Z)/18:3(9Z,12Z,15Z)/0:0); DG(18:1(11Z)/18:4(6Z,9Z,12Z,15Z)/0:0); DG(18:1(11Z)/20:0/0:0); DG(18:1(11Z)/20:1(11Z)/0:0); DG(18:1(11Z)/20:2(11Z,14Z)/0:0); DG(18:1(11Z)/20:3(5Z,8Z,11Z)/0:0); DG(18:1(11Z)/20:3(8Z,11Z,14Z)/0:0); DG(18:1(11Z)/20:4(5Z,8Z,11Z,14Z)/0:0); DG(18:1(11Z)/20:4(8Z,11Z,14Z,17Z)/0:0); DG(18:1(11Z)/20:5(5Z,8Z,11Z,14Z,17Z)/0:0); DG(18:1(11Z)/22:0/0:0); DG(18:1(11Z)/22:1(13Z)/0:0); DG(18:1(11Z)/22:2(13Z,16Z)/0:0); DG(18:1(11Z)/22:4(7Z,10Z,13Z,16Z)/0:0); DG(18:1(11Z)/22:5(4Z,7Z,10Z,13Z,16Z)/0:0); DG(18:1(11Z)/22:5(7Z,10Z,13Z,16Z,19Z)/0:0); DG(18:1(11Z)/22:6(4Z,7Z,10Z,13Z,16Z,19Z)/0:0); DG(18:1(11Z)/24:0/0:0); DG(18:1(11Z)/24:1(15Z)/0:0); DG(18:1(9Z)/14:0/0:0); DG(18:1(9Z)/14:1(9Z)/0:0); DG(18:1(9Z)/15:0/0:0); DG(18:1(9Z)/16:0/0:0); DG(18:1(9Z)/16:1(9Z)/0:0); DG(18:1(9Z)/18:0/0:0); DG(18:1(9Z)/18:1(11Z)/0:0); DG(18:1(9Z)/18:1(9Z)/0:0); DG(18:1(9Z)/18:2(9Z,12Z)/0:0); DG(18:1(9Z)/18:3(6Z,9Z,12Z)/0:0); DG(18:1(9Z)/18:3(9Z,12Z,15Z)/0:0); DG(18:1(9Z)/18:4(6Z,9Z,12Z,15Z)/0:0); DG(18:1(9Z)/20:0/0:0); DG(18:1(9Z)/20:1(11Z)/0:0); DG(18:1(9Z)/20:2(11Z,14Z)/0:0); DG(18:1(9Z)/20:3(5Z,8Z,11Z)/0:0); DG(18:1(9Z)/20:3(8Z,11Z,14Z)/0:0); DG(18:1(9Z)/20:4(5Z,8Z,11Z,14Z)/0:0); DG(18:1(9Z)/20:4(8Z,11Z,14Z,17Z)/0:0); DG(18:1(9Z)/20:5(5Z,8Z,11Z,14Z,17Z)/0:0); DG(18:1(9Z)/22:0/0:0); DG(18:1(9Z)/22:1(13Z)/0:0); DG(18:1(9Z)/22:2(13Z,16Z)/0:0); DG(18:1(9Z)/22:4(7Z,10Z,13Z,16Z)/0:0); DG(18:1(9Z)/22:5(4Z,7Z,10Z,13Z,16Z)/0:0); DG(18:1(9Z)/22:5(7Z,10Z,13Z,16Z,19Z)/0:0); DG(18:1(9Z)/22:6(4Z,7Z,10Z,13Z,16Z,19Z)/0:0); DG(18:1(9Z)/24:0/0:0); DG(18:1(9Z)/24:1(15Z)/0:0); DG(18:2(9Z,12Z)/14:0/0:0); DG(18:2(9Z,12Z)/14:1(9Z)/0:0); DG(18:2(9Z,12Z)/15:0/0:0); DG(18:2(9Z,12Z)/16:0/0:0); DG(18:2(9Z,12Z)/16:1(9Z)/0:0); DG(18:2(9Z,12Z)/18:0/0:0); DG(18:2(9Z,12Z)/18:1(11Z)/0:0); DG(18:2(9Z,12Z)/18:1(9Z)/0:0); DG(18:2(9Z,12Z)/18:2(9Z,12Z)/0:0); DG(18:2(9Z,12Z)/18:3(6Z,9Z,12Z)/0:0); DG(18:2(9Z,12Z)/18:3(9Z,12Z,15Z)/0:0); DG(18:2(9Z,12Z)/18:4(6Z,9Z,12Z,15Z)/0:0); DG(18:2(9Z,12Z)/20:0/0:0); DG(18:2(9Z,12Z)/20:1(11Z)/0:0); DG(18:2(9Z,12Z)/20:2(11Z,14Z)/0:0); DG(18:2(9Z,12Z)/20:3(5Z,8Z,11Z)/0:0); DG(18:2(9Z,12Z)/20:3(8Z,11Z,14Z)/0:0); DG(18:2(9Z,12Z)/20:4(5Z,8Z,11Z,14Z)/0:0); DG(18:2(9Z,12Z)/20:4(8Z,11Z,14Z,17Z)/0:0); DG(18:2(9Z,12Z)/20:5(5Z,8Z,11Z,14Z,17Z)/0:0); DG(18:2(9Z,12Z)/22:0/0:0); DG(18:2(9Z,12Z)/22:1(13Z)/0:0); DG(18:2(9Z,12Z)/22:2(13Z,16Z)/0:0); DG(18:2(9Z,12Z)/22:4(7Z,10Z,13Z,16Z)/0:0); DG(18:2(9Z,12Z)/22:5(4Z,7Z,10Z,13Z,16Z)/0:0); DG(18:2(9Z,12Z)/22:5(7Z,10Z,13Z,16Z,19Z)/0:0); DG(18:2(9Z,12Z)/22:6(4Z,7Z,10Z,13Z,16Z,19Z)/0:0); DG(18:2(9Z,12Z)/24:0/0:0); DG(18:2(9Z,12Z)/24:1(15Z)/0:0); DG(18:3(6Z,9Z,12Z)/14:0/0:0); DG(18:3(6Z,9Z,12Z)/14:1(9Z)/0:0); DG(18:3(6Z,9Z,12Z)/15:0/0:0); DG(18:3(6Z,9Z,12Z)/16:0/0:0); DG(18:3(6Z,9Z,12Z)/16:1(9Z)/0:0); DG(18:3(6Z,9Z,12Z)/18:0/0:0); DG(18:3(6Z,9Z,12Z)/18:1(11Z)/0:0); DG(18:3(6Z,9Z,12Z)/18:1(9Z)/0:0); DG(18:3(6Z,9Z,12Z)/18:2(9Z,12Z)/0:0); DG(18:3(6Z,9Z,12Z)/18:3(6Z,9Z,12Z)/0:0); DG(18:3(6Z,9Z,12Z)/18:3(9Z,12Z,15Z)/0:0); DG(18:3(6Z,9Z,12Z)/18:4(6Z,9Z,12Z,15Z)/0:0); DG(18:3(6Z,9Z,12Z)/20:0/0:0); DG(18:3(6Z,9Z,12Z)/20:1(11Z)/0:0); DG(18:3(6Z,9Z,12Z)/20:2(11Z,14Z)/0:0); DG(18:3(6Z,9Z,12Z)/20:3(5Z,8Z,11Z)/0:0); DG(18:3(6Z,9Z,12Z)/20:3(8Z,11Z,14Z)/0:0); DG(18:3(6Z,9Z,12Z)/20:4(5Z,8Z,11Z,14Z)/0:0); DG(18:3(6Z,9Z,12Z)/20:4(8Z,11Z,14Z,17Z)/0:0); DG(18:3(6Z,9Z,12Z)/20:5(5Z,8Z,11Z,14Z,17Z)/0:0); DG(18:3(6Z,9Z,12Z)/22:0/0:0); DG(18:3(6Z,9Z,12Z)/22:1(13Z)/0:0); DG(18:3(6Z,9Z,12Z)/22:2(13Z,16Z)/0:0); DG(18:3(6Z,9Z,12Z)/22:4(7Z,10Z,13Z,16Z)/0:0); DG(18:3(6Z,9Z,12Z)/22:5(4Z,7Z,10Z,13Z,16Z)/0:0); DG(18:3(6Z,9Z,12Z)/22:5(7Z,10Z,13Z,16Z,19Z)/0:0); DG(18:3(6Z,9Z,12Z)/22:6(4Z,7Z,10Z,13Z,16Z,19Z)/0:0); DG(18:3(6Z,9Z,12Z)/24:0/0:0); DG(18:3(6Z,9Z,12Z)/24:1(15Z)/0:0); DG(18:3(9Z,12Z,15Z)/14:0/0:0); DG(18:3(9Z,12Z,15Z)/14:1(9Z)/0:0); DG(18:3(9Z,12Z,15Z)/15:0/0:0); DG(18:3(9Z,12Z,15Z)/16:0/0:0); DG(18:3(9Z,12Z,15Z)/16:1(9Z)/0:0); DG(18:3(9Z,12Z,15Z)/18:0/0:0); DG(18:3(9Z,12Z,15Z)/18:1(11Z)/0:0); DG(18:3(9Z,12Z,15Z)/18:1(9Z)/0:0); DG(18:3(9Z,12Z,15Z)/18:2(9Z,12Z)/0:0); DG(18:3(9Z,12Z,15Z)/18:3(6Z,9Z,12Z)/0:0); DG(18:3(9Z,12Z,15Z)/18:3(9Z,12Z,15Z)/0:0); DG(18:3(9Z,12Z,15Z)/18:4(6Z,9Z,12Z,15Z)/0:0); DG(18:3(9Z,12Z,15Z)/20:0/0:0); DG(18:3(9Z,12Z,15Z)/20:1(11Z)/0:0); DG(18:3(9Z,12Z,15Z)/20:2(11Z,14Z)/0:0); DG(18:3(9Z,12Z,15Z)/20:3(5Z,8Z,11Z)/0:0); DG(18:3(9Z,12Z,15Z)/20:3(8Z,11Z,14Z)/0:0); DG(18:3(9Z,12Z,15Z)/20:4(5Z,8Z,11Z,14Z)/0:0); DG(18:3(9Z,12Z,15Z)/20:4(8Z,11Z,14Z,17Z)/0:0); DG(18:3(9Z,12Z,15Z)/20:5(5Z,8Z,11Z,14Z,17Z)/0:0); DG(18:3(9Z,12Z,15Z)/22:0/0:0); DG(18:3(9Z,12Z,15Z)/22:1(13Z)/0:0); DG(18:3(9Z,12Z,15Z)/22:2(13Z,16Z)/0:0); DG(18:3(9Z,12Z,15Z)/22:4(7Z,10Z,13Z,16Z)/0:0); DG(18:3(9Z,12Z,15Z)/22:5(4Z,7Z,10Z,13Z,16Z)/0:0); DG(18:3(9Z,12Z,15Z)/22:5(7Z,10Z,13Z,16Z,19Z)/0:0); DG(18:3(9Z,12Z,15Z)/22:6(4Z,7Z,10Z,13Z,16Z,19Z)/0:0); DG(18:3(9Z,12Z,15Z)/24:0/0:0); DG(18:3(9Z,12Z,15Z)/24:1(15Z)/0:0); DG(18:4(6Z,9Z,12Z,15Z)/14:0/0:0); DG(18:4(6Z,9Z,12Z,15Z)/14:1(9Z)/0:0); DG(18:4(6Z,9Z,12Z,15Z)/15:0/0:0); DG(18:4(6Z,9Z,12Z,15Z)/16:0/0:0); DG(18:4(6Z,9Z,12Z,15Z)/16:1(9Z)/0:0); DG(18:4(6Z,9Z,12Z,15Z)/18:0/0:0); DG(18:4(6Z,9Z,12Z,15Z)/18:1(11Z)/0:0); DG(18:4(6Z,9Z,12Z,15Z)/18:1(9Z)/0:0); DG(18:4(6Z,9Z,12Z,15Z)/18:2(9Z,12Z)/0:0); DG(18:4(6Z,9Z,12Z,15Z)/18:3(6Z,9Z,12Z)/0:0); DG(18:4(6Z,9Z,12Z,15Z)/18:3(9Z,12Z,15Z)/0:0); DG(18:4(6Z,9Z,12Z,15Z)/18:4(6Z,9Z,12Z,15Z)/0:0); DG(18:4(6Z,9Z,12Z,15Z)/20:0/0:0); DG(18:4(6Z,9Z,12Z,15Z)/20:1(11Z)/0:0); DG(18:4(6Z,9Z,12Z,15Z)/20:2(11Z,14Z)/0:0); DG(18:4(6Z,9Z,12Z,15Z)/20:3(5Z,8Z,11Z)/0:0); DG(18:4(6Z,9Z,12Z,15Z)/20:3(8Z,11Z,14Z)/0:0); DG(18:4(6Z,9Z,12Z,15Z)/20:4(5Z,8Z,11Z,14Z)/0:0); DG(18:4(6Z,9Z,12Z,15Z)/20:4(8Z,11Z,14Z,17Z)/0:0); DG(18:4(6Z,9Z,12Z,15Z)/20:5(5Z,8Z,11Z,14Z,17Z)/0:0); DG(18:4(6Z,9Z,12Z,15Z)/22:0/0:0); DG(18:4(6Z,9Z,12Z,15Z)/22:1(13Z)/0:0); DG(18:4(6Z,9Z,12Z,15Z)/22:2(13Z,16Z)/0:0); DG(18:4(6Z,9Z,12Z,15Z)/22:4(7Z,10Z,13Z,16Z)/0:0); DG(18:4(6Z,9Z,12Z,15Z)/22:5(4Z,7Z,10Z,13Z,16Z)/0:0); DG(18:4(6Z,9Z,12Z,15Z)/22:5(7Z,10Z,13Z,16Z,19Z)/0:0); DG(18:4(6Z,9Z,12Z,15Z)/22:6(4Z,7Z,10Z,13Z,16Z,19Z)/0:0); DG(18:4(6Z,9Z,12Z,15Z)/24:0/0:0); DG(18:4(6Z,9Z,12Z,15Z)/24:1(15Z)/0:0); DG(20:0/14:0/0:0); DG(20:0/14:1(9Z)/0:0); DG(20:0/15:0/0:0); DG(20:0/16:0/0:0); DG(20:0/16:1(9Z)/0:0); DG(20:0/18:0/0:0); DG(20:0/18:1(11Z)/0:0); DG(20:0/18:1(9Z)/0:0); DG(20:0/18:2(9Z,12Z)/0:0); DG(20:0/18:3(6Z,9Z,12Z)/0:0); DG(20:0/18:3(9Z,12Z,15Z)/0:0); DG(20:0/18:4(6Z,9Z,12Z,15Z)/0:0); DG(20:0/20:0/0:0); DG(20:0/20:1(11Z)/0:0); DG(20:0/20:2(11Z,14Z)/0:0); DG(20:0/20:3(5Z,8Z,11Z)/0:0); DG(20:0/20:3(8Z,11Z,14Z)/0:0); DG(20:0/20:4(5Z,8Z,11Z,14Z)/0:0); DG(20:0/20:4(8Z,11Z,14Z,17Z)/0:0); DG(20:0/20:5(5Z,8Z,11Z,14Z,17Z)/0:0); DG(20:0/22:0/0:0); DG(20:0/22:1(13Z)/0:0); DG(20:0/22:2(13Z,16Z)/0:0); DG(20:0/22:4(7Z,10Z,13Z,16Z)/0:0); DG(20:0/22:5(4Z,7Z,10Z,13Z,16Z)/0:0); DG(20:0/22:5(7Z,10Z,13Z,16Z,19Z)/0:0); DG(20:0/22:6(4Z,7Z,10Z,13Z,16Z,19Z)/0:0); DG(20:0/24:0/0:0); DG(20:0/24:1(15Z)/0:0); DG(20:1(11Z)/14:0/0:0); DG(20:1(11Z)/14:1(9Z)/0:0); DG(20:1(11Z)/15:0/0:0); DG(20:1(11Z)/16:0/0:0); DG(20:1(11Z)/16:1(9Z)/0:0); DG(20:1(11Z)/18:0/0:0); DG(20:1(11Z)/18:1(11Z)/0:0); DG(20:1(11Z)/18:1(9Z)/0:0); DG(20:1(11Z)/18:2(9Z,12Z)/0:0); DG(20:1(11Z)/18:3(6Z,9Z,12Z)/0:0); DG(20:1(11Z)/18:3(9Z,12Z,15Z)/0:0); DG(20:1(11Z)/18:4(6Z,9Z,12Z,15Z)/0:0); DG(20:1(11Z)/20:0/0:0); DG(20:1(11Z)/20:1(11Z)/0:0); DG(20:1(11Z)/20:2(11Z,14Z)/0:0); DG(20:1(11Z)/20:3(5Z,8Z,11Z)/0:0); DG(20:1(11Z)/20:3(8Z,11Z,14Z)/0:0); DG(20:1(11Z)/20:4(5Z,8Z,11Z,14Z)/0:0); DG(20:1(11Z)/20:4(8Z,11Z,14Z,17Z)/0:0); DG(20:1(11Z)/20:5(5Z,8Z,11Z,14Z,17Z)/0:0); DG(20:1(11Z)/22:0/0:0); DG(20:1(11Z)/22:1(13Z)/0:0); DG(20:1(11Z)/22:2(13Z,16Z)/0:0); DG(20:1(11Z)/22:4(7Z,10Z,13Z,16Z)/0:0); DG(20:1(11Z)/22:5(4Z,7Z,10Z,13Z,16Z)/0:0); DG(20:1(11Z)/22:5(7Z,10Z,13Z,16Z,19Z)/0:0); DG(20:1(11Z)/22:6(4Z,7Z,10Z,13Z,16Z,19Z)/0:0); DG(20:1(11Z)/24:0/0:0); DG(20:1(11Z)/24:1(15Z)/0:0); DG(20:2(11Z,14Z)/14:0/0:0); DG(20:2(11Z,14Z)/14:1(9Z)/0:0); DG(20:2(11Z,14Z)/15:0/0:0); DG(20:2(11Z,14Z)/16:0/0:0); DG(20:2(11Z,14Z)/16:1(9Z)/0:0); DG(20:2(11Z,14Z)/18:0/0:0); DG(20:2(11Z,14Z)/18:1(11Z)/0:0); DG(20:2(11Z,14Z)/18:1(9Z)/0:0); DG(20:2(11Z,14Z)/18:2(9Z,12Z)/0:0); DG(20:2(11Z,14Z)/18:3(6Z,9Z,12Z)/0:0); DG(20:2(11Z,14Z)/18:3(9Z,12Z,15Z)/0:0); DG(20:2(11Z,14Z)/18:4(6Z,9Z,12Z,15Z)/0:0); DG(20:2(11Z,14Z)/20:0/0:0); DG(20:2(11Z,14Z)/20:1(11Z)/0:0); DG(20:2(11Z,14Z)/20:2(11Z,14Z)/0:0); DG(20:2(11Z,14Z)/20:3(5Z,8Z,11Z)/0:0); DG(20:2(11Z,14Z)/20:3(8Z,11Z,14Z)/0:0); DG(20:2(11Z,14Z)/20:4(5Z,8Z,11Z,14Z)/0:0); DG(20:2(11Z,14Z)/20:4(8Z,11Z,14Z,17Z)/0:0); DG(20:2(11Z,14Z)/20:5(5Z,8Z,11Z,14Z,17Z)/0:0); DG(20:2(11Z,14Z)/22:0/0:0); DG(20:2(11Z,14Z)/22:1(13Z)/0:0); DG(20:2(11Z,14Z)/22:2(13Z,16Z)/0:0); DG(20:2(11Z,14Z)/22:4(7Z,10Z,13Z,16Z)/0:0); DG(20:2(11Z,14Z)/22:5(4Z,7Z,10Z,13Z,16Z)/0:0); DG(20:2(11Z,14Z)/22:5(7Z,10Z,13Z,16Z,19Z)/0:0); DG(20:2(11Z,14Z)/22:6(4Z,7Z,10Z,13Z,16Z,19Z)/0:0); DG(20:2(11Z,14Z)/24:0/0:0); DG(20:2(11Z,14Z)/24:1(15Z)/0:0); DG(20:3(5Z,8Z,11Z)/14:0/0:0); DG(20:3(5Z,8Z,11Z)/14:1(9Z)/0:0); DG(20:3(5Z,8Z,11Z)/15:0/0:0); DG(20:3(5Z,8Z,11Z)/16:0/0:0); DG(20:3(5Z,8Z,11Z)/16:1(9Z)/0:0); DG(20:3(5Z,8Z,11Z)/18:0/0:0); DG(20:3(5Z,8Z,11Z)/18:1(11Z)/0:0); DG(20:3(5Z,8Z,11Z)/18:1(9Z)/0:0); DG(20:3(5Z,8Z,11Z)/18:2(9Z,12Z)/0:0); DG(20:3(5Z,8Z,11Z)/18:3(6Z,9Z,12Z)/0:0); DG(20:3(5Z,8Z,11Z)/18:3(9Z,12Z,15Z)/0:0); DG(20:3(5Z,8Z,11Z)/18:4(6Z,9Z,12Z,15Z)/0:0); DG(20:3(5Z,8Z,11Z)/20:0/0:0); DG(20:3(5Z,8Z,11Z)/20:1(11Z)/0:0); DG(20:3(5Z,8Z,11Z)/20:2(11Z,14Z)/0:0); DG(20:3(5Z,8Z,11Z)/20:3(5Z,8Z,11Z)/0:0); DG(20:3(5Z,8Z,11Z)/20:3(8Z,11Z,14Z)/0:0); DG(20:3(5Z,8Z,11Z)/20:4(5Z,8Z,11Z,14Z)/0:0); DG(20:3(5Z,8Z,11Z)/20:4(8Z,11Z,14Z,17Z)/0:0); DG(20:3(5Z,8Z,11Z)/20:5(5Z,8Z,11Z,14Z,17Z)/0:0); DG(20:3(5Z,8Z,11Z)/22:0/0:0); DG(20:3(5Z,8Z,11Z)/22:1(13Z)/0:0); DG(20:3(5Z,8Z,11Z)/22:2(13Z,16Z)/0:0); DG(20:3(5Z,8Z,11Z)/22:4(7Z,10Z,13Z,16Z)/0:0); DG(20:3(5Z,8Z,11Z)/22:5(4Z,7Z,10Z,13Z,16Z)/0:0); DG(20:3(5Z,8Z,11Z)/22:5(7Z,10Z,13Z,16Z,19Z)/0:0); DG(20:3(5Z,8Z,11Z)/22:6(4Z,7Z,10Z,13Z,16Z,19Z)/0:0); DG(20:3(5Z,8Z,11Z)/24:0/0:0); DG(20:3(5Z,8Z,11Z)/24:1(15Z)/0:0); DG(20:3(8Z,11Z,14Z)/14:0/0:0); DG(20:3(8Z,11Z,14Z)/14:1(9Z)/0:0); DG(20:3(8Z,11Z,14Z)/15:0/0:0); DG(20:3(8Z,11Z,14Z)/16:0/0:0); DG(20:3(8Z,11Z,14Z)/16:1(9Z)/0:0); DG(20:3(8Z,11Z,14Z)/18:0/0:0); DG(20:3(8Z,11Z,14Z)/18:1(11Z)/0:0); DG(20:3(8Z,11Z,14Z)/18:1(9Z)/0:0); DG(20:3(8Z,11Z,14Z)/18:2(9Z,12Z)/0:0); DG(20:3(8Z,11Z,14Z)/18:3(6Z,9Z,12Z)/0:0); DG(20:3(8Z,11Z,14Z)/18:3(9Z,12Z,15Z)/0:0); DG(20:3(8Z,11Z,14Z)/18:4(6Z,9Z,12Z,15Z)/0:0); DG(20:3(8Z,11Z,14Z)/20:0/0:0); DG(20:3(8Z,11Z,14Z)/20:1(11Z)/0:0); DG(20:3(8Z,11Z,14Z)/20:2(11Z,14Z)/0:0); DG(20:3(8Z,11Z,14Z)/20:3(5Z,8Z,11Z)/0:0); DG(20:3(8Z,11Z,14Z)/20:3(8Z,11Z,14Z)/0:0); DG(20:3(8Z,11Z,14Z)/20:4(5Z,8Z,11Z,14Z)/0:0); DG(20:3(8Z,11Z,14Z)/20:4(8Z,11Z,14Z,17Z)/0:0); DG(20:3(8Z,11Z,14Z)/20:5(5Z,8Z,11Z,14Z,17Z)/0:0); DG(20:3(8Z,11Z,14Z)/22:0/0:0); DG(20:3(8Z,11Z,14Z)/22:1(13Z)/0:0); DG(20:3(8Z,11Z,14Z)/22:2(13Z,16Z)/0:0); DG(20:3(8Z,11Z,14Z)/22:4(7Z,10Z,13Z,16Z)/0:0); DG(20:3(8Z,11Z,14Z)/22:5(4Z,7Z,10Z,13Z,16Z)/0:0); DG(20:3(8Z,11Z,14Z)/22:5(7Z,10Z,13Z,16Z,19Z)/0:0); DG(20:3(8Z,11Z,14Z)/22:6(4Z,7Z,10Z,13Z,16Z,19Z)/0:0); DG(20:3(8Z,11Z,14Z)/24:0/0:0); DG(20:3(8Z,11Z,14Z)/24:1(15Z)/0:0); DG(20:4(5Z,8Z,11Z,14Z)/14:0/0:0); DG(20:4(5Z,8Z,11Z,14Z)/14:1(9Z)/0:0); DG(20:4(5Z,8Z,11Z,14Z)/15:0/0:0); DG(20:4(5Z,8Z,11Z,14Z)/16:0/0:0); DG(20:4(5Z,8Z,11Z,14Z)/16:1(9Z)/0:0); DG(20:4(5Z,8Z,11Z,14Z)/18:0/0:0); DG(20:4(5Z,8Z,11Z,14Z)/18:1(11Z)/0:0); DG(20:4(5Z,8Z,11Z,14Z)/18:1(9Z)/0:0); DG(20:4(5Z,8Z,11Z,14Z)/18:2(9Z,12Z)/0:0); DG(20:4(5Z,8Z,11Z,14Z)/18:3(6Z,9Z,12Z)/0:0); DG(20:4(5Z,8Z,11Z,14Z)/18:3(9Z,12Z,15Z)/0:0); DG(20:4(5Z,8Z,11Z,14Z)/18:4(6Z,9Z,12Z,15Z)/0:0); DG(20:4(5Z,8Z,11Z,14Z)/20:0/0:0); DG(20:4(5Z,8Z,11Z,14Z)/20:1(11Z)/0:0); DG(20:4(5Z,8Z,11Z,14Z)/20:2(11Z,14Z)/0:0); DG(20:4(5Z,8Z,11Z,14Z)/20:3(5Z,8Z,11Z)/0:0); DG(20:4(5Z,8Z,11Z,14Z)/20:3(8Z,11Z,14Z)/0:0); DG(20:4(5Z,8Z,11Z,14Z)/20:4(5Z,8Z,11Z,14Z)/0:0); DG(20:4(5Z,8Z,11Z,14Z)/20:4(8Z,11Z,14Z,17Z)/0:0); DG(20:4(5Z,8Z,11Z,14Z)/20:5(5Z,8Z,11Z,14Z,17Z)/0:0); DG(20:4(5Z,8Z,11Z,14Z)/22:0/0:0); DG(20:4(5Z,8Z,11Z,14Z)/22:1(13Z)/0:0); DG(20:4(5Z,8Z,11Z,14Z)/22:2(13Z,16Z)/0:0); DG(20:4(5Z,8Z,11Z,14Z)/22:4(7Z,10Z,13Z,16Z)/0:0); DG(20:4(5Z,8Z,11Z,14Z)/22:5(4Z,7Z,10Z,13Z,16Z)/0:0); DG(20:4(5Z,8Z,11Z,14Z)/22:5(7Z,10Z,13Z,16Z,19Z)/0:0); DG(20:4(5Z,8Z,11Z,14Z)/22:6(4Z,7Z,10Z,13Z,16Z,19Z)/0:0); DG(20:4(5Z,8Z,11Z,14Z)/24:0/0:0); DG(20:4(5Z,8Z,11Z,14Z)/24:1(15Z)/0:0); DG(20:4(8Z,11Z,14Z,17Z)/14:0/0:0); DG(20:4(8Z,11Z,14Z,17Z)/14:1(9Z)/0:0); DG(20:4(8Z,11Z,14Z,17Z)/15:0/0:0); DG(20:4(8Z,11Z,14Z,17Z)/16:0/0:0); DG(20:4(8Z,11Z,14Z,17Z)/16:1(9Z)/0:0); DG(20:4(8Z,11Z,14Z,17Z)/18:0/0:0); DG(20:4(8Z,11Z,14Z,17Z)/18:1(11Z)/0:0); DG(20:4(8Z,11Z,14Z,17Z)/18:1(9Z)/0:0); DG(20:4(8Z,11Z,14Z,17Z)/18:2(9Z,12Z)/0:0); DG(20:4(8Z,11Z,14Z,17Z)/18:3(6Z,9Z,12Z)/0:0); DG(20:4(8Z,11Z,14Z,17Z)/18:3(9Z,12Z,15Z)/0:0); DG(20:4(8Z,11Z,14Z,17Z)/18:4(6Z,9Z,12Z,15Z)/0:0); DG(20:4(8Z,11Z,14Z,17Z)/20:0/0:0); DG(20:4(8Z,11Z,14Z,17Z)/20:1(11Z)/0:0); DG(20:4(8Z,11Z,14Z,17Z)/20:2(11Z,14Z)/0:0); DG(20:4(8Z,11Z,14Z,17Z)/20:3(5Z,8Z,11Z)/0:0); DG(20:4(8Z,11Z,14Z,17Z)/20:3(8Z,11Z,14Z)/0:0); DG(20:4(8Z,11Z,14Z,17Z)/20:4(5Z,8Z,11Z,14Z)/0:0); DG(20:4(8Z,11Z,14Z,17Z)/20:4(8Z,11Z,14Z,17Z)/0:0); DG(20:4(8Z,11Z,14Z,17Z)/20:5(5Z,8Z,11Z,14Z,17Z)/0:0); DG(20:4(8Z,11Z,14Z,17Z)/22:0/0:0); DG(20:4(8Z,11Z,14Z,17Z)/22:1(13Z)/0:0); DG(20:4(8Z,11Z,14Z,17Z)/22:2(13Z,16Z)/0:0); DG(20:4(8Z,11Z,14Z,17Z)/22:4(7Z,10Z,13Z,16Z)/0:0); DG(20:4(8Z,11Z,14Z,17Z)/22:5(4Z,7Z,10Z,13Z,16Z)/0:0); DG(20:4(8Z,11Z,14Z,17Z)/22:5(7Z,10Z,13Z,16Z,19Z)/0:0); DG(20:4(8Z,11Z,14Z,17Z)/22:6(4Z,7Z,10Z,13Z,16Z,19Z)/0:0); DG(20:4(8Z,11Z,14Z,17Z)/24:0/0:0); DG(20:4(8Z,11Z,14Z,17Z)/24:1(15Z)/0:0); DG(20:5(5Z,8Z,11Z,14Z,17Z)/14:0/0:0); DG(20:5(5Z,8Z,11Z,14Z,17Z)/14:1(9Z)/0:0); DG(20:5(5Z,8Z,11Z,14Z,17Z)/15:0/0:0); DG(20:5(5Z,8Z,11Z,14Z,17Z)/16:0/0:0); DG(20:5(5Z,8Z,11Z,14Z,17Z)/16:1(9Z)/0:0); DG(20:5(5Z,8Z,11Z,14Z,17Z)/18:0/0:0); DG(20:5(5Z,8Z,11Z,14Z,17Z)/18:1(11Z)/0:0); DG(20:5(5Z,8Z,11Z,14Z,17Z)/18:1(9Z)/0:0); DG(20:5(5Z,8Z,11Z,14Z,17Z)/18:2(9Z,12Z)/0:0); DG(20:5(5Z,8Z,11Z,14Z,17Z)/18:3(6Z,9Z,12Z)/0:0); DG(20:5(5Z,8Z,11Z,14Z,17Z)/18:3(9Z,12Z,15Z)/0:0); DG(20:5(5Z,8Z,11Z,14Z,17Z)/18:4(6Z,9Z,12Z,15Z)/0:0); DG(20:5(5Z,8Z,11Z,14Z,17Z)/20:0/0:0); DG(20:5(5Z,8Z,11Z,14Z,17Z)/20:1(11Z)/0:0); DG(20:5(5Z,8Z,11Z,14Z,17Z)/20:2(11Z,14Z)/0:0); DG(20:5(5Z,8Z,11Z,14Z,17Z)/20:3(5Z,8Z,11Z)/0:0); DG(20:5(5Z,8Z,11Z,14Z,17Z)/20:3(8Z,11Z,14Z)/0:0); DG(20:5(5Z,8Z,11Z,14Z,17Z)/20:4(5Z,8Z,11Z,14Z)/0:0); DG(20:5(5Z,8Z,11Z,14Z,17Z)/20:4(8Z,11Z,14Z,17Z)/0:0); DG(20:5(5Z,8Z,11Z,14Z,17Z)/20:5(5Z,8Z,11Z,14Z,17Z)/0:0); DG(20:5(5Z,8Z,11Z,14Z,17Z)/22:0/0:0); DG(20:5(5Z,8Z,11Z,14Z,17Z)/22:1(13Z)/0:0); DG(20:5(5Z,8Z,11Z,14Z,17Z)/22:2(13Z,16Z)/0:0); DG(20:5(5Z,8Z,11Z,14Z,17Z)/22:4(7Z,10Z,13Z,16Z)/0:0); DG(20:5(5Z,8Z,11Z,14Z,17Z)/22:5(4Z,7Z,10Z,13Z,16Z)/0:0); DG(20:5(5Z,8Z,11Z,14Z,17Z)/22:5(7Z,10Z,13Z,16Z,19Z)/0:0); DG(20:5(5Z,8Z,11Z,14Z,17Z)/22:6(4Z,7Z,10Z,13Z,16Z,19Z)/0:0); DG(20:5(5Z,8Z,11Z,14Z,17Z)/24:0/0:0); DG(20:5(5Z,8Z,11Z,14Z,17Z)/24:1(15Z)/0:0); DG(22:0/14:0/0:0); DG(22:0/14:1(9Z)/0:0); DG(22:0/15:0/0:0); DG(22:0/16:0/0:0); DG(22:0/16:1(9Z)/0:0); DG(22:0/18:0/0:0); DG(22:0/18:1(11Z)/0:0); DG(22:0/18:1(9Z)/0:0); DG(22:0/18:2(9Z,12Z)/0:0); DG(22:0/18:3(6Z,9Z,12Z)/0:0); DG(22:0/18:3(9Z,12Z,15Z)/0:0); DG(22:0/18:4(6Z,9Z,12Z,15Z)/0:0); DG(22:0/20:0/0:0); DG(22:0/20:1(11Z)/0:0); DG(22:0/20:2(11Z,14Z)/0:0); DG(22:0/20:3(5Z,8Z,11Z)/0:0); DG(22:0/20:3(8Z,11Z,14Z)/0:0); DG(22:0/20:4(5Z,8Z,11Z,14Z)/0:0); DG(22:0/20:4(8Z,11Z,14Z,17Z)/0:0)